# Glycolysis / Gluconeogenesis - Streptococcus parasanguinis FW213
KEGG pathway scf00010
Organism: Streptococcus parasanguinis FW213 (Prokaryotes > Bacteria > Bacilli > Streptococcus)
The steps and any description are KEGG's general ones. This genome's genes are matched to them by orthology.
Class: Metabolism > Carbohydrate metabolism

Glycolysis is the process of converting glucose into pyruvate and generating small amounts of ATP (energy) and NADH (reducing power). It is a central pathway that produces important precursor metabolites: six-carbon compounds of glucose-6P and fructose-6P and three-carbon compounds of glycerone-P, glyceraldehyde-3P, glycerate-3P, phosphoenolpyruvate, and pyruvate. Acetyl-CoA, another important precursor metabolite, is produced by oxidative decarboxylation of pyruvate. When the enzyme genes of this pathway are examined in completely sequenced genomes, the reaction steps of three-carbon compounds from glycerone-P to pyruvate form a conserved core module, which is found in almost all organisms and which sometimes contains operon structures in bacterial genomes. Gluconeogenesis is a synthesis pathway of glucose from noncarbohydrate precursors. It is essentially a reversal of glycolysis with minor variations of alternative paths.

[Glycolysis (Embden-Meyerhof pathway), glucose => pyruvate (module M00001, complete in this genome)]
1. alpha-D-Glucose => alpha-D-Glucose 6-phosphate. ATP + alpha-D-Glucose <=> ADP + alpha-D-Glucose 6-phosphate (R01786, EC 2.7.1.2). Catalysed by glucokinase: Spaf_1149.
2. alpha-D-Glucose 6-phosphate <=> D-Fructose 6-phosphate (R13199, EC 5.3.1.9). Catalysed by glucose-6-phosphate isomerase: Spaf_1967.
3. D-Fructose 6-phosphate => D-Fructose 1,6-bisphosphate. ATP + D-Fructose 6-phosphate <=> ADP + D-Fructose 1,6-bisphosphate (R00756, EC 2.7.1.11). Catalysed by 6-phosphofructokinase 1: Spaf_0782.
4. D-Fructose 1,6-bisphosphate <=> Glycerone phosphate + D-Glyceraldehyde 3-phosphate (R01068, EC 4.1.2.13). Catalysed by fructose-bisphosphate aldolase, class II: fbaA (Spaf_0481).
5. Glycerone phosphate <=> D-Glyceraldehyde 3-phosphate. D-Glyceraldehyde 3-phosphate <=> Glycerone phosphate (R01015, EC 5.3.1.1). Catalysed by triosephosphate isomerase (TIM): tpiA (Spaf_1438).
6. D-Glyceraldehyde 3-phosphate <=> 3-Phospho-D-glyceroyl phosphate. D-Glyceraldehyde 3-phosphate + Orthophosphate + NAD+ <=> 3-Phospho-D-glyceroyl phosphate + NADH + H+ (R01061, EC 1.2.1.12). Catalysed by glyceraldehyde 3-phosphate dehydrogenase (phosphorylating): gapA (Spaf_1898).
7. 3-Phospho-D-glyceroyl phosphate <=> 3-Phospho-D-glycerate. ATP + 3-Phospho-D-glycerate <=> ADP + 3-Phospho-D-glyceroyl phosphate (R01512, EC 2.7.2.3). Catalysed by phosphoglycerate kinase: Spaf_1894.
8. 3-Phospho-D-glycerate <=> 2-Phospho-D-glycerate. 2-Phospho-D-glycerate <=> 3-Phospho-D-glycerate (R01518, EC 5.4.2.11). Catalysed by 2,3-bisphosphoglycerate-dependent phosphoglycerate mutase: pgaM3 (Spaf_0617), Spaf_0248, Spaf_0483.
9. 2-Phospho-D-glycerate <=> Phosphoenolpyruvate. 2-Phospho-D-glycerate <=> Phosphoenolpyruvate + H2O (R00658, EC 4.2.1.11). Catalysed by enolase 1/2/3: Spaf_1415.
10. Phosphoenolpyruvate => Pyruvate. ATP + Pyruvate <=> ADP + Phosphoenolpyruvate (R00200, EC 2.7.1.40). Catalysed by pyruvate kinase: Spaf_0783.

[Pyruvate oxidation, pyruvate => acetyl-CoA (module M00307, complete in this genome)]
1. Pyruvate + Thiamin diphosphate => 2-(alpha-Hydroxyethyl)thiamine diphosphate. Pyruvate + Thiamin diphosphate <=> 2-(alpha-Hydroxyethyl)thiamine diphosphate + CO2 (R00014, EC 1.2.4.1). Catalysed by pyruvate dehydrogenase E1 component subunit alpha: pdhA (Spaf_1063); pyruvate dehydrogenase E1 component subunit beta: pdhB (Spaf_1062).
2. 2-(alpha-Hydroxyethyl)thiamine diphosphate + Enzyme N6-(lipoyl)lysine <=> [Dihydrolipoyllysine-residue acetyltransferase] S-acetyldihydrolipoyllysine + Thiamin diphosphate (R03270, EC 1.2.4.1). Catalysed by pyruvate dehydrogenase E1 component subunit alpha: pdhA; pyruvate dehydrogenase E1 component subunit beta: pdhB.
3. [Dihydrolipoyllysine-residue acetyltransferase] S-acetyldihydrolipoyllysine <=> Acetyl-CoA + Enzyme N6-(dihydrolipoyl)lysine. Acetyl-CoA + Enzyme N6-(dihydrolipoyl)lysine <=> CoA + [Dihydrolipoyllysine-residue acetyltransferase] S-acetyldihydrolipoyllysine (R02569, EC 2.3.1.12). Catalysed by pyruvate dehydrogenase E2 component (dihydrolipoyllysine-residue acetyltransferase): pdhC (Spaf_1061).
- Alternative to steps 1-3: Pyruvate => Acetyl-CoA. Pyruvate + CoA + NAD+ <=> Acetyl-CoA + CO2 + NADH + H+ (R00209, EC 1.2.1.104). Catalysed by pyruvate dehydrogenase E1 component subunit alpha: pdhA; pyruvate dehydrogenase E1 component subunit beta: pdhB; dihydrolipoyl dehydrogenase: pdhD (Spaf_1060); pyruvate dehydrogenase E2 component (dihydrolipoyllysine-residue acetyltransferase): pdhC.
4. Enzyme N6-(dihydrolipoyl)lysine <=> Enzyme N6-(lipoyl)lysine. Enzyme N6-(dihydrolipoyl)lysine + NAD+ <=> Enzyme N6-(lipoyl)lysine + NADH + H+ (R07618, EC 1.8.1.4). Catalysed by dihydrolipoyl dehydrogenase: pdhD.

[Further reactions]
- D-Fructose 1,6-bisphosphate => D-Fructose 6-phosphate. D-Fructose 1,6-bisphosphate + H2O <=> D-Fructose 6-phosphate + Orthophosphate (R00762, EC 3.1.3.11). Catalysed by fructose-1,6-bisphosphatase III: fbp3 (Spaf_1266).
- alpha-D-Glucose <=> beta-D-Glucose (R01602, EC 5.1.3.3). Catalysed by aldose 1-epimerase: galM (Spaf_0052).
- beta-D-Glucose => beta-D-Glucose 6-phosphate. ATP + beta-D-Glucose <=> ADP + beta-D-Glucose 6-phosphate (R01600, EC 2.7.1.2). Catalysed by glucokinase: Spaf_1149.
- alpha-D-Glucose 6-phosphate <=> beta-D-Glucose 6-phosphate (R02739, EC 5.3.1.9). Catalysed by glucose-6-phosphate isomerase: Spaf_1967.
- alpha-D-Glucose 6-phosphate <=> beta-D-Fructose 6-phosphate (R02740, EC 5.3.1.9). Catalysed by glucose-6-phosphate isomerase: Spaf_1967.
- Pyruvate <=> Phosphoenolpyruvate. ATP + Pyruvate + Orthophosphate <=> AMP + Phosphoenolpyruvate + Diphosphate (R00206, EC 2.7.9.1). Catalysed by pyruvate, orthophosphate dikinase: ppdK (Spaf_1269).
- (S)-Lactate <=> Pyruvate. (S)-Lactate + NAD+ <=> Pyruvate + NADH + H+ (R00703, EC 1.1.1.27). Catalysed by L-lactate dehydrogenase: Spaf_0644, ldh (Spaf_0976).
- Ethanol <=> Acetaldehyde. Ethanol + NAD+ <=> Acetaldehyde + NADH + H+ (R00754, EC 1.1.1.1). Catalysed by acetaldehyde dehydrogenase / alcohol dehydrogenase: adhE (Spaf_0058); alcohol dehydrogenase, propanol-preferring: adhA (Spaf_0170).
- D-Glucose 1-phosphate <=> alpha-D-Glucose 6-phosphate (R00959, EC 5.4.2.2). Catalysed by phosphoglucomutase: manB (Spaf_0997).
- Salicin 6-phosphate => beta-D-Glucose 6-phosphate. Salicin 6-phosphate + H2O <=> Salicyl alcohol + beta-D-Glucose 6-phosphate (R05134, EC 3.2.1.86). Catalysed by 6-phospho-beta-glucosidase: bglB (Spaf_0372), bglA (Spaf_1772).
- Arbutin 6-phosphate => beta-D-Glucose 6-phosphate. Arbutin 6-phosphate + H2O <=> Hydroquinone + beta-D-Glucose 6-phosphate (R05133, EC 3.2.1.86). Catalysed by 6-phospho-beta-glucosidase: bglB, bglA.

[Compounds on the reference map, across all species]
Pyruvate; Acetyl-CoA; D-Glucose; Acetate; Oxaloacetate; Thiamin diphosphate; Phosphoenolpyruvate; Acetaldehyde; D-Fructose 6-phosphate; D-Glucose 1-phosphate; Glycerone phosphate; D-Glyceraldehyde 3-phosphate; (S)-Lactate; 3-Phospho-D-glycerate; beta-D-Glucose; 3-Phospho-D-glyceroyl phosphate; alpha-D-Glucose; D-Fructose 1,6-bisphosphate; Ethanol; 2-Phospho-D-glycerate; alpha-D-Glucose 6-phosphate; 2,3-Bisphospho-D-glycerate; beta-D-Glucose 6-phosphate; Salicin; 2-(alpha-Hydroxyethyl)thiamine diphosphate; Arbutin; Arbutin 6-phosphate; Salicin 6-phosphate; Enzyme N6-(lipoyl)lysine; Enzyme N6-(dihydrolipoyl)lysine; [Dihydrolipoyllysine-residue acetyltransferase] S-acetyldihydrolipoyllysine

[Modules complete in this genome]
- Glycolysis, core module involving three-carbon compounds (M00002)
- Glycolysis (Embden-Meyerhof pathway), glucose => pyruvate (M00001)
- Pyruvate oxidation, pyruvate => acetyl-CoA (M00307)

[Related pathways]
- Citrate cycle (TCA cycle); Pentose phosphate pathway; Starch and sucrose metabolism; Pyruvate metabolism; Propanoate metabolism; Carbon fixation by Calvin cycle
